A KEGG organism pathway
Organism: Xanthomonas campestris pv. campestris B100 (Prokaryotes > Bacteria > other Gammaproteobacteria > Xanthomonas)
Derived from the reference map by orthology, which does not show that the pathway is active here.

Reactions:
* di-trans,poly-cis-Undecaprenyl diphosphate => di-trans,poly-cis-Undecaprenyl phosphate. di-trans,poly-cis-Undecaprenyl diphosphate + H2O <=> di-trans,poly-cis-Undecaprenyl phosphate + Orthophosphate (R05627, EC 3.6.1.27). Catalysed by undecaprenyl-diphosphatase: uppP (xcc-b100_0204); undecaprenyl-diphosphatase: spp (xcc-b100_3393).

This pathway is Teichoic acid biosynthesis - Xanthomonas campestris pv. campestris B100.
KEGG pathway xca00552
Class: Metabolism > Glycan biosynthesis and metabolism
